One subsystem of Sphingomonas_sp._SKA58_SEED_model (yw595/SEED), a genome-scale metabolic model of Sphingomonas sp. SKA58: 3 reactions and 7 genes.
The model file names no subsystems; reactions are grouped by the subsystem or pathway that their identifiers have in BiGG, VMH, KEGG or MetaCyc, so a group may be only a fragment of its pathway.

1. (R)-3-Hydroxybutanoate:NAD+ oxidoreductase, EC 1.1.1.30
   NAD + (R)-3-Hydroxybutanoate <=> NADH + H+ + Acetoacetate  (cytosol)
   Genes: peg.1394

2. Succinyl-CoA:3-oxo-acid CoA-transferase, EC 2.8.3.5
   Succinyl-CoA + Acetoacetate <=> Succinate + Acetoacetyl-CoA  (cytosol)
   Genes: (peg.1148) or (peg.1883 and peg.1884) or (peg.324 and peg.325)

3. (S)-3-Hydroxy-3-methylglutaryl-CoA acetoacetate-lyase, EC 4.1.3.4
   HMG-CoA <=> Acetyl-CoA + Acetoacetate  (cytosol)
   Genes: peg.3056

Subsystem: Synthesis and degradation of ketone bodies